Path2Models BMID000000140372: Ubiquinone and other terpenoid-quinone biosynthesis
Organism: Cryptococcus neoformans var. neoformans serotype D (strain JEC21 / ATCC MYA-565)
14 reactions and 9 genes.
The model assigns no subsystems; reactions are grouped by the KEGG pathway of their KEGG reaction, so a group may be only a fragment of its pathway. Arrows are two-way because the pipeline did not curate directions.

1. S-adenosyl-L-methionine:3-(all-trans-octaprenyl)benzene-1,2-diol 2-O-methyltransferase, EC 2.1.1.222, 2.1.1.64
   H(+) + 2-methoxy-6-(all-trans-octaprenyl)phenol + S-adenosyl-L-homocysteine <=> S-adenosyl-L-methionine + 3-(all-trans-octaprenyl)benzene-1,2-diol  (intracellular)
   Genes: CNK00940

2. S-adenosyl-L-methionine:3-polyprenylcatechol 1-O-methyltransferase, EC 2.1.1.222
   H(+) + S-adenosyl-L-homocysteine + 2-Polyprenyl-6-methoxyphenol <=> S-adenosyl-L-methionine + 2-Polyprenyl-6-hydroxyphenol  (intracellular)
   Genes: CNK00940

3. R08781, EC 2.1.1.114, 2.1.1.64
   S-adenosyl-L-homocysteine + Ubiquinone <=> S-adenosyl-L-methionine + 2-Polyprenyl-3-methyl-5-hydroxy-6-methoxy-1,4-benzoquinone  (intracellular)
   Genes: CNK00940

4. R08775, EC 1.14.13.-
   H2O + NADP(+) + 2-Polyprenyl-3-methyl-5-hydroxy-6-methoxy-1,4-benzoquinone <=> H(+) + dioxygen + NADPH + 2-Polyprenyl-3-methyl-6-methoxy-1,4-benzoquinone  (intracellular)
   Genes: CND01210

5. R08774, EC 2.1.1.201
   S-adenosyl-L-homocysteine + 2-Polyprenyl-3-methyl-6-methoxy-1,4-benzoquinone <=> S-adenosyl-L-methionine + 2-Polyprenyl-6-methoxy-1,4-benzoquinone  (intracellular)
   Genes: CNA01250

6. R08773, EC 1.14.13.-
   H2O + 2-Polyprenyl-6-methoxy-1,4-benzoquinone <=> dioxygen + 2-Polyprenyl-6-methoxyphenol  (intracellular)
   Genes: CNI04030

7. R04982, EC 1.14.13.-
   H2O + 2-hexaprenyl-6-methoxy-1,4-benzoquinone <=> dioxygen + 2-hexaprenyl-6-methoxyphenol  (intracellular)
   Genes: CNI04030

8. R04984, EC 1.14.13.-
   H(+) + H2O + NADP(+) + 2-Hexaprenyl-3-methyl-5-hydroxy-6-methoxy-1,4-benzoquinone <=> H(+) + dioxygen + NADPH + 2-Hexaprenyl-3-methyl-6-methoxy-1,4-benzoquinone  (intracellular)
   Genes: CND01210

9. R04983, EC 2.1.1.201
   H(+) + S-adenosyl-L-homocysteine + 2-Hexaprenyl-3-methyl-6-methoxy-1,4-benzoquinone <=> S-adenosyl-L-methionine + 2-hexaprenyl-6-methoxy-1,4-benzoquinone  (intracellular)
   Genes: CNA01250

10. R05614, EC 2.1.1.64
   H(+) + S-adenosyl-L-homocysteine + Ubiquinone-8 <=> S-adenosyl-L-methionine + 5-hydroxy-6-methoxy-3-methyl-2-octaprenyl-1,4-benzoquinone  (intracellular)
   Genes: CNK00940

11. L-tyrosine:2-oxoglutarate aminotransferase, EC 2.6.1.1, 2.6.1.5, 2.6.1.57, 2.6.1.9
   2-oxoglutarate + L-tyrosine zwitterion <=> 3-(4-hydroxyphenyl)pyruvate + L-glutamate  (intracellular)
   Genes: CNF04620 or CNM00360 or CNM00950 or CNB03030

12. Polyisopentenylpyrolinate:4-hydroxybenzoate nonaprenyltransferase, EC 2.5.1.-, 2.5.1.39
   H(+) + diphosphate(3-) + 4-Hydroxy-3-polyprenylbenzoate <=> 4-hydroxybenzoate + all-trans-Polyprenyl diphosphate  (intracellular)
   Genes: CNC01780

13. R05616, EC 2.5.1.-, 2.5.1.39
   all-trans-Hexaprenyl diphosphate + 4-hydroxybenzoate <=> diphosphate(3-) + 3-hexaprenyl-4-hydroxybenzoate  (intracellular)
   Genes: CNC01780

14. solanesyl-diphosphate:4-hydroxybenzoate nonaprenyltransferase, EC 2.5.1.39
   H(+) + diphosphate(3-) + nonaprenyl-4-hydroxybenzoate <=> 4-hydroxybenzoate + Solanesyl diphosphate  (intracellular)
   Genes: CNC01780